Sphingolipid metabolism in Serratia sp. AS13
Subsystem of Path2Models BMID000000142386, a genome-scale metabolic model of Serratia sp. AS13. It holds 5 reactions and 4 genes.
The model assigns no subsystems; reactions are grouped by the KEGG pathway of their KEGG reaction, so a group may be only a fragment of its pathway. Arrows are two-way because the pipeline did not curate directions.

- H2O + lactosyl-N-acylsphingosine <=> D-galactosyl-N-acylsphingosine + D-galactopyranose in the intracellular. Digalactosylceramide galactohydrolase (EC 3.2.1.22), encoded by SerAS13_2519 or SerAS13_3180.
- H2O + lactosyl-N-acylsphingosine <=> beta-D-glucosyl-(1<->1)-ceramide + D-galactopyranose in the intracellular. R06099 (EC 3.2.1.23), encoded by SerAS13_3262.
- H2O + beta-D-glucosyl-(1<->1)-ceramide <=> N-acylsphingosine + D-glucopyranose in the intracellular. D-Glucosyl-N-acylsphingosine glucohydrolase (EC 3.2.1.45, 3.2.1.62), encoded by SerAS13_2179.
- H(+) + UDP + beta-D-glucosyl-(1<->1)-ceramide <=> N-acylsphingosine + UDP-D-glucose(2-) in the intracellular. UDP-glucose:N-acylsphingosine D-glucosyltransferase (EC 2.4.1.80), encoded by SerAS13_2179.
- H(+) + UDP + lactosyl-N-acylsphingosine <=> beta-D-glucosyl-(1<->1)-ceramide + UDP-alpha-D-galactose in the intracellular. UDP-galactose:beta-D-glucosyl-(1<->1)-ceramide beta-1,4-galactosyltransferase (EC 2.4.1.274, 2.4.1.275), encoded by SerAS13_3262.

Genes: SerAS13_2519, SerAS13_3180, SerAS13_3262, SerAS13_2179